Entner-Doudoroff pathway III (semi-phosphorylative) in an organism or community that the file does not name
Subsystem of BH (cumbof/muODE), a genome-scale metabolic model of an organism or community that the file does not name. It holds 31 reactions and 15 genes.

1. D-Glucose:NADP+ 1-oxidoreductase, EC 1.1.1.119, 1.1.1.360
   D-Glucose + NADP <=> H+ + NADPH + D-Glucono-1,4-lactone  (cytosol)

2. D-Glucose:NADP+ 1-oxidoreductase, EC 1.1.1.119, 1.1.1.360
   beta-D-Glucose + NADP <=> H+ + NADPH + D-Glucono-1,4-lactone  (cytosol)

3. D-Glucose:NADP+ 1-oxidoreductase, EC 1.1.1.119, 1.1.1.360
   NADP + ALPHA-D-GLUCOSE <=> H+ + NADPH + D-Glucono-1,4-lactone  (cytosol)

4. 2-phospho-D-glycerate hydro-lyase (phosphoenolpyruvate-forming), EC 4.2.1.11
   2-Phospho-D-glycerate <=> H2O + Phosphoenolpyruvate  (cytosol)
   Genes: CP136423_1_2293 or CP136423_1_347

5. ATP:pyruvate 2-O-phosphotransferase, EC 2.7.1.40
   H+ + ADP + Phosphoenolpyruvate => Pyruvate + ATP  (cytosol)
   Genes: CP136423_1_1425

6. 2-dehydro-3-deoxy-D-galactonate-6-phosphate D-glyceraldehyde-3-phosphate-lyase (pyruvate-forming), EC 4.1.2.55, 4.1.2.14
   2-Dehydro-3-deoxy-D-galactonate 6-phosphate <=> Pyruvate + Glyceraldehyde3-phosphate  (cytosol)
   Genes: CP136423_1_1377 or CP136423_1_3141

7. 2-dehydro-3-deoxy-D-gluconate-6-phosphate D-glyceraldehyde-3-phosphate-lyase, EC 4.1.2.55, 4.1.2.14
   2-Keto-3-deoxy-6-phosphogluconate <=> Pyruvate + Glyceraldehyde3-phosphate  (cytosol)
   Genes: CP136423_1_1377 or CP136423_1_3141

8. D-4-Hydroxy-2-oxoglutarate glyoxylate-lyase, EC 4.1.1.112
   (2R)-2-hydroxy-4-oxopentanedioate <=> Pyruvate + Glyoxalate  (cytosol)
   Genes: CP136423_1_1377 or CP136423_1_1703 or CP136423_1_1704 or CP136423_1_1893 or CP136423_1_3141

9. D-glyceraldehyde 3-phosphate:NADP+ oxidoreductase, EC 1.2.1.9
   H2O + NADP + Glyceraldehyde3-phosphate => 2 H+ + NADPH + 3-Phosphoglycerate  (cytosol)
   Genes: CP136423_1_3212

10. 2-Phospho-D-glycerate 2,3-phosphomutase, EC 5.4.2.12
   2-Phospho-D-glycerate <=> 3-Phosphoglycerate  (cytosol)
   Genes: CP136423_1_2000 or CP136423_1_342

11. glyceraldehyde-3-phosphate dehydrogenase [NAD], EC 1.2.1.90
   H2O + NAD + Glyceraldehyde3-phosphate => 2 H+ + NADH + 3-Phosphoglycerate  (cytosol)

12. GTP:pyruvate 2-O-phosphotransferase, EC 2.7.1.40
   H+ + Phosphoenolpyruvate + GDP => Pyruvate + GTP  (cytosol)
   Genes: CP136423_1_1425

13. CTP:pyruvate 2-O-phosphotransferase, EC 2.7.1.40
   H+ + Phosphoenolpyruvate + CDP => Pyruvate + CTP  (cytosol)
   Genes: CP136423_1_1425

14. UTP:pyruvate 2-O-phosphotransferase, EC 2.7.1.40
   H+ + UDP + Phosphoenolpyruvate => Pyruvate + UTP  (cytosol)
   Genes: CP136423_1_1425

15. ITP:pyruvate 2-O-phosphotransferase, EC 2.7.1.40
   H+ + Phosphoenolpyruvate + IDP => Pyruvate + ITP  (cytosol)
   Genes: CP136423_1_1425

16. dATP:pyruvate 2-O-phosphotransferase, EC 2.7.1.40
   H+ + Phosphoenolpyruvate + dADP => Pyruvate + dATP  (cytosol)
   Genes: CP136423_1_1425

17. dGTP:pyruvate 2-O-phosphotransferase, EC 2.7.1.40
   H+ + Phosphoenolpyruvate + dGDP => Pyruvate + dGTP  (cytosol)
   Genes: CP136423_1_1425

18. NTP:pyruvate O2-phosphotransferase, EC 2.7.1.40
   H+ + Phosphoenolpyruvate + NDP => Pyruvate + NTP  (cytosol)
   Genes: CP136423_1_1425

19. beta-D-Glucose:NADP+ 1-oxoreductase, EC 1.1.1.119, 1.1.1.360
   beta-D-Glucose + NADP <=> H+ + NADPH + Gluconolactone  (cytosol)

20. D-Glucono-1,5-lactone lactonohydrolase, EC 3.1.1.17
   H2O + Gluconolactone => H+ + GLCN  (cytosol)

21. D-gluconate hydro-lyase (2-dehydro-3-deoxy-D-gluconate-forming), EC 4.2.1.140, 4.2.1.39
   GLCN => H2O + 2-keto-3-deoxygluconate  (cytosol)
   Genes: CP136423_1_1839 or CP136423_1_775

22. ATP:2-dehydro-3-deoxy-D-gluconate 6-phosphotransferase, EC 2.7.1.178, 2.7.1.45
   ATP + 2-keto-3-deoxygluconate => H+ + ADP + 2-Keto-3-deoxy-6-phosphogluconate  (cytosol)
   Genes: CP136423_1_1376 or CP136423_1_1805

23. ATP:2-dehydro-3-deoxy-D-gluconate 6-phosphotransferase, EC 2.7.1.178, 2.7.1.45
   ATP + 2-keto-3-deoxygluconate => H+ + ADP + 2-Dehydro-3-deoxy-D-galactonate 6-phosphate  (cytosol)
   Genes: CP136423_1_1376 or CP136423_1_1805

24. gluconolactonase, EC 3.1.1.17
   H2O [cytosol] + Gluconolactone [cytosol] => GLCN [cytosol] + H+ [extracellular space]

25. D-glucose:NADP+ 1-oxidoreductase, EC 1.1.1.119, 1.1.1.360
   NADP + ALPHA-D-GLUCOSE <=> H+ + NADPH + Gluconolactone  (cytosol)

26. L-Arabinono-1,5-lactone lactonohydrolase, EC 3.1.1.17
   H2O + L-Arabinono-1,5-lactone => H+ + L-Arabinonate  (cytosol)

27. L-Gulono-1,4-lactone lactonohydrolase, EC 3.1.1.17
   H2O + L-Gulonolactone <=> H+ + Gulonate  (cytosol)

28. epsilon-Caprolactone lactonohydrolase, EC 3.1.1.17
   H2O + 2-Oxepanone => H+ + 6-Hydroxyhexanoate  (cytosol)

29. 3-Phospho-D-erythronate hydro-lyase, EC 4.2.1.11
   3-Phospho-D-erythronate <=> H2O + Phosphoenol-4-deoxy-3-tetrulosonate  (cytosol)
   Genes: CP136423_1_2293 or CP136423_1_347

30. L-Dehydroascorbate lactonohydrolase, EC 3.1.1.17
   H2O + Dehydroascorbate => 2,3-Dioxo-L-gulonate  (cytosol)

31. D-glucose:NADP+ 1-oxidoreductase, EC 1.1.1.119, 1.1.1.360
   D-Glucose + NADP => H+ + NADPH + Gluconolactone  (cytosol)

Genes: CP136423_1_1425, CP136423_1_2293, CP136423_1_347, CP136423_1_3212, CP136423_1_1377, CP136423_1_3141, CP136423_1_2000, CP136423_1_342, CP136423_1_1839, CP136423_1_775, CP136423_1_1376, CP136423_1_1805, CP136423_1_1703, CP136423_1_1704, CP136423_1_1893